Pyrimidine catabolism in Enterococcus faecium C68
Subsystem of AGORA2 Enterococcus faecium C68, a genome-scale metabolic model of Enterococcus faecium C68, version 2.01. It holds 13 reactions and 16 genes.

1. ATP:2-deoxy-5-hydroxymethylcytidine-5-diphosphate phosphotransferase (2DOHMC5DPT)
   2-Deoxy-5-hydroxymethylcytidine-5-diphosphate + ATP <=> 2-Deoxy-5-hydroxymethylcytidine-5-triphosphate + ADP  (cytosol)
   Genes: WP_002293327.1

2. dCMP deaminase irreversible (DCMPDAi)
   dCMP + H2O + H+ => dUMP + Ammonium  (cytosol)
   Genes: EFXG_RS07620

3. dCTP aminohydrolase (dUMP-forming) (DCTPAH)
   dCTP + 2 H2O => dUMP + Ammonium + Diphosphate  (cytosol)
   Genes: E6A31_RS00255 [WP_002289205.1] or EFXG_RS01320

4. Deoxycytidine Deaminase (DCYTD), EC 3.5.4.5
   Deoxycytidine + H2O + H+ => Deoxyuridine + Ammonium  (cytosol)
   Genes: (EFXG_RS01320 or E6A31_RS00255 [WP_002289205.1]) or EFXG_RS04585

5. NAD dependent dihydoorotic acid dehydrogenase (DHORDnad)
   (S)-dihydroorotate + NAD+ => H+ + NADH + Orotate  (cytosol)
   Genes: 565664.3.1563_10.peg or 565664.3.1564_10.peg or 565664.3.1565_11.peg

6. Dihydropyrimidinase (5, 6-Dihydrouracil) (DHPM1), EC 3.5.2.2
   5,6-dihydrouracil + H2O => N-carbamoyl-beta-alaninate + H+  (cytosol)
   Genes: EFXG_RS09245

7. DUTP Diphosphatase (DUTPDP), EC 3.6.1.-, 3.6.1.23, 3.6.1.9
   dUTP + H2O => dUMP + H+ + Diphosphate  (cytosol)
   Genes: EFXG_RS00340 or (EFXG_RS07585 or E6A31_RS05850 [WP_002289121.1])

8. 5, 6-Dihydrouracil:NAD+ Oxidoreductase (r0236), EC 1.3.1.1
   5,6-dihydrouracil + NAD+ => H+ + NADH + uracil  (cytosol)
   Genes: E6A31_RS07455 [WP_002289140.1] or EFXG_RS05710

9. Pyrimidine-Nucleoside Phosphorylase (Uracil) (PYNP2r), EC 2.4.2.2, 2.4.2.3
   phosphate + Uridine <=> alpha-D-Ribose 1-phosphate + uracil  (cytosol)
   Genes: EFXG_RS01310 or WP_002317030.1

10. pyrimidine nucleoside phosphorylase cytosine (PYNP1r), EC 2.4.2.2
   cytosine + alpha-D-Ribose 1-phosphate <=> Cytidine + phosphate  (cytosol)
   Genes: EFXG_RS01310 or WP_002317030.1

11. Cytidine Deaminase (CYTD), EC 3.5.4.5
   Cytidine + H2O + H+ => Ammonium + Uridine  (cytosol)
   Genes: (EFXG_RS01320 or E6A31_RS00255 [WP_002289205.1]) or EFXG_RS04585

12. 5, 6-Dihydrothymine:NAD+ Oxidoreductase (r0330), EC 1.3.1.1
   H+ + NADH + Thymine => 5,6-dihydrothymine + NAD+  (cytosol)
   Genes: EFXG_RS05710 or E6A31_RS07455 [WP_002289140.1]

13. Dihydropyrimidinase (Dihydrothymine) (DHPM2), EC 3.5.2.2
   5,6-dihydrothymine + H2O => 3-Ureidoisobutyrate + H+  (cytosol)
   Genes: EFXG_RS09245

Genes: WP_002293327.1, EFXG_RS01320, E6A31_RS00255, EFXG_RS04585, EFXG_RS07620, 565664.3.1563_10.peg, 565664.3.1564_10.peg, 565664.3.1565_11.peg, EFXG_RS09245, EFXG_RS00340, EFXG_RS07585, E6A31_RS05850, EFXG_RS01310, WP_002317030.1, E6A31_RS07455, EFXG_RS05710